TparvaMuguga (maureencarey/paradigm): Nucleotide Salvage Pathway
Organism: an organism or community that the file does not name
60 reactions and 27 genes.
The model file names no subsystems; reactions are grouped by the subsystem or pathway that their identifiers have in BiGG, VMH, KEGG or MetaCyc, so a group may be only a fragment of its pathway.

- ATP + CDP → ADP + CTP in the cytosol. Nucleoside-diphosphate kinase (ATP:CDP) (EC 2.7.4.6), encoded by TP01_0633-t26_1-p1 or TP02_0422-t26_1-p1. Rhea 25237, 25240; KEGG R00570; MetaNetX MNXR101936.
- CTP + Reduced thioredoxin → DCTP + H2O + Oxidized thioredoxin in the cytosol. Ribonucleoside triphosphate reductase  CTP (EC 1.17.4.2), encoded by TP01_0471-t26_1-p1 or TP04_0217-t26_1-p1. KEGG R02022; MetaNetX MNXR104076.
- AMP + H2O → Adenosine + Phosphate in the cytosol. 5'-nucleotidase (AMP) (EC 3.1.3.5), encoded by TP03_0280-t26_1-p1. Rhea 29378, 29376; KEGG R00183; MetaNetX MNXR102037.
- Adenosine + ATP → ADP + AMP + H+ in the cytosol. Adenosine kinase (EC 2.7.1.20, 2.7.1.74), encoded by TP01_0633-t26_1-p1. Rhea 20824, 20825; KEGG R00185; MetaNetX MNXR95456.
- ADP + Glutaredoxin (reduced) → DADP + Glutaredoxin (oxidized) + H2O in the cytosol. Ribonucleoside-diphosphate reductase (ADP) (glutaredoxin), encoded by TP04_0177-t26_1-p1. MetaNetX MNXR104061.
- ATP + DADP → ADP + DATP in the cytosol. Nucleoside-diphosphate kinase (ATP:dADP) (EC 2.7.4.6), encoded by TP01_0633-t26_1-p1 or TP02_0422-t26_1-p1. Rhea 27674, 27676; KEGG R01137; MetaNetX MNXR101940.
- GDP + Glutaredoxin (reduced) → DGDP + Glutaredoxin (oxidized) + H2O in the cytosol. Ribonucleoside-diphosphate reductase (GDP) (glutaredoxin), encoded by TP04_0177-t26_1-p1. MetaNetX MNXR104063.
- ATP + DGDP → ADP + DGTP in the cytosol. Nucleoside-diphosphate kinase (ATP:dGDP) (EC 2.7.4.6), encoded by TP01_0633-t26_1-p1 or TP02_0422-t26_1-p1. Rhea 27693, 27690; KEGG R01857; MetaNetX MNXR96118.
- DGTP + H2O → DGMP + H+ + Diphosphate in the cytosol. Nucleoside triphosphate pyrophosphorylase (dgtp) (EC 3.6.1.9, 3.6.1.-, 3.6.1.19), encoded by TP03_0695-t26_1-p1. Rhea 28362, 28365; KEGG R01855; MetaNetX MNXR102049.
- DGMP + H2O → Deoxyguanosine + Phosphate in the cytosol. 5'-nucleotidase (dGMP) (EC 3.1.3.89, 3.1.3.5), encoded by TP03_0280-t26_1-p1. Rhea 29379, 29380; KEGG R01968; MetaNetX MNXR102038.
- ATP + DGMP → ADP + DGDP in the cytosol. Deoxyguanylate kinase (dGMP:ATP) (EC 2.7.4.13, 2.7.4.12, 2.7.4.8), encoded by TP02_0576-t26_1-p1. Rhea 12697, 12698; KEGG R02090; MetaNetX MNXR97320.
- CDP + Reduced thioredoxin → DCDP + H2O + Oxidized thioredoxin in the cytosol. Ribonucleoside-diphosphate reductase (CDP) (EC 1.17.4.1), encoded by (TP01_0471-t26_1-p1 and TP01_0725-t26_1-p1 and TP03_0528-t26_1-p1) or (TP01_0725-t26_1-p1 and TP02_0602-t26_1-p1 and TP03_0528-t26_1-p1) or (TP01_0725-t26_1-p1 and TP02_0602-t26_1-p1) or (TP01_0725-t26_1-p1 and TP03_0528-t26_1-p1 and TP04_0217-t26_1-p1) or (TP01_0725-t26_1-p1 and TP03_0528-t26_1-p1) or (TP02_0602-t26_1-p1 and TP03_0528-t26_1-p1) or TP01_0725-t26_1-p1 or TP02_0602-t26_1-p1 or TP03_0528-t26_1-p1. KEGG R02024; MetaNetX MNXR104064.
- ATP + DCDP → ADP + DCTP in the cytosol. Nucleoside-diphosphate kinase (ATP:dCDP) (EC 2.7.4.6), encoded by TP01_0633-t26_1-p1 or TP02_0422-t26_1-p1. Rhea 27678, 27680; KEGG R02326; MetaNetX MNXR101939.
- CDP + Glutaredoxin (reduced) → DCDP + Glutaredoxin (oxidized) + H2O in the cytosol. Ribonucleoside-diphosphate reductase (CDP) (glutaredoxin), encoded by TP04_0177-t26_1-p1. MetaNetX MNXR104065.
- Glutaredoxin (reduced) + UDP → DUDP + Glutaredoxin (oxidized) + H2O in the cytosol. Ribonucleoside-diphosphate reductase (UDP) (glutaredoxin), encoded by TP04_0177-t26_1-p1. MetaNetX MNXR104067.
- ATP + DUDP → ADP + DUTP in the cytosol. Nucleoside-diphosphate kinase (ATP:dUDP) (EC 2.7.4.6), encoded by TP01_0633-t26_1-p1 or TP02_0422-t26_1-p1. Rhea 28584, 28583; KEGG R02331; MetaNetX MNXR101938.
- DUTP + H2O → DUMP + H+ + Diphosphate in the cytosol. DUTP diphosphatase (EC 3.6.1.23, 3.6.1.9, 3.6.1.-), encoded by TP01_0381-t26_1-p1 or TP03_0695-t26_1-p1. Rhea 10248, 10249; KEGG R02100; MetaNetX MNXR97822.
- DUMP + H2O → Deoxyuridine + Phosphate in the cytosol. 5'-nucleotidase (dUMP) (EC 3.1.3.89, 3.1.3.5), encoded by TP03_0280-t26_1-p1. Rhea 29358, 29357; KEGG R02102; MetaNetX MNXR102028.
- ATP + DUMP → ADP + DUDP in the cytosol. Uridylate kinase (dUMP) (EC 2.7.4.9, 2.7.4.13, 2.7.4.4), encoded by TP02_0319-t26_1-p1. Rhea 30656, 30655; KEGG R02098; MetaNetX MNXR105160.
- DUMP + 5,10-Methylenetetrahydrofolate → 7,8-Dihydrofolate + DTMP in the cytosol. Thymidylate synthase (EC 2.1.1.45), encoded by TP04_0504-t26_1-p1. Rhea 12106, 12107; KEGG R02101; MetaNetX MNXR104889.
- DTMP + H2O → Phosphate + Thymidine in the cytosol. 5'-nucleotidase (dTMP) (EC 3.1.3.35, 3.1.3.89, 3.1.3.5), encoded by TP03_0280-t26_1-p1. Rhea 11081, 11082; KEGG R01569; MetaNetX MNXR102035.
- ATP + Thymidine → ADP + DTMP + H+ in the cytosol. Thymidine kinase (ATP:thymidine) (EC 2.7.1.21, 2.7.1.145), encoded by TP02_0319-t26_1-p1. Rhea 19131, 19132; KEGG R01567; MetaNetX MNXR104885.
- ATP + DTMP → ADP + DTDP in the cytosol. DTMP kinase (EC 2.7.4.9, 2.7.4.13, 2.7.4.12), encoded by TP02_0319-t26_1-p1. Rhea 13517, 13519; KEGG R02094; MetaNetX MNXR97804.
- ATP + DTDP → ADP + DTTP in the cytosol. Nucleoside-diphosphate kinase (ATP:dTDP) (EC 2.7.4.6), encoded by TP01_0633-t26_1-p1 or TP02_0422-t26_1-p1. Rhea 27684, 27683; KEGG R02093; MetaNetX MNXR101937.
- ATP + Reduced thioredoxin → DATP + H2O + Oxidized thioredoxin in the cytosol. Ribonucleoside triphosphate reductase  ATP (EC 1.17.4.2), encoded by TP01_0471-t26_1-p1 or TP04_0217-t26_1-p1. KEGG R02014; MetaNetX MNXR104070.
- GTP + Reduced thioredoxin → DGTP + H2O + Oxidized thioredoxin in the cytosol. Ribonucleoside triphosphate reductase  GTP (EC 1.17.4.2), encoded by TP01_0471-t26_1-p1 or TP04_0217-t26_1-p1. KEGG R02020; MetaNetX MNXR104073.
- CDP + H+ + Phosphoenolpyruvate → CTP + Pyruvate in the cytosol. Pyruvate kinase(4) (EC 2.7.1.40), encoded by TP02_0134-t26_1-p1. KEGG R00572; MetaNetX MNXR103373.
- ATP + DAMP → ADP + DADP in the cytosol. Deoxyadenylate kinase (EC 2.7.4.11, 2.7.4.3, 2.7.4.13), encoded by (TP01_0633-t26_1-p1 and TP01_0633-t26_1-p1) or TP01_0633-t26_1-p1. Rhea 23101, 23103; KEGG R01547; MetaNetX MNXR96117.
- GTP → 3',5'-Cyclic GMP + Diphosphate in the cytosol. Guanylate cyclase (EC 4.6.1.2, 4.6.1.1), encoded by TP02_0848-t26_1-p1. Rhea 13667, 13666; KEGG R00434; MetaNetX MNXR100463.
- 3',5'-Cyclic GMP + H2O → GMP + H+ in the cytosol. 3',5'-cyclic-nucleotide phosphodiesterase (EC 3.1.4.35, 3.1.4.17), encoded by TP01_1200-t26_1-p1. Rhea 16959, 16960; KEGG R01234; MetaNetX MNXR100078.
- ATP + GMP → ADP + GDP in the cytosol. Guanylate kinase (GMP:ATP) (EC 2.7.4.8), encoded by TP02_0576-t26_1-p1. Rhea 20783, 20780; KEGG R00332; MetaNetX MNXR100144.
- H2O + XTP → H+ + Diphosphate + Xanthosine 5'-phosphate in the cytosol. Nucleoside triphosphate pyrophosphorylase (xtp) (EC 3.6.1.66, 3.6.1.-), encoded by TP03_0695-t26_1-p1. Rhea 28613, 28611; KEGG R02720; MetaNetX MNXR102051.
- H2O + Xanthosine 5'-phosphate → Phosphate + Xanthosine in the cytosol. 5'-nucleotidase (XMP) (EC 3.1.3.5), encoded by TP03_0280-t26_1-p1. Rhea 28530, 28531; KEGG R02719; MetaNetX MNXR102029.
- AMP + GTP → ADP + GDP in the cytosol. Adentylate kinase (GTP) (EC 2.7.4.10, 2.7.4.4), encoded by TP01_0633-t26_1-p1. Rhea 29864, 29866; MetaNetX MNXR95452.
- ATP → CAMP + Diphosphate in the cytosol. Adenylate cyclase (EC 4.6.1.1), encoded by TP02_0848-t26_1-p1 or TP03_0241-t26_1-p1. Rhea 15389, 15391; KEGG R00089; MetaNetX MNXR95444.
- CAMP + H2O → AMP + H+ in the cytosol. 3',5'-cyclic-nucleotide phosphodiesterase (EC 3.1.4.53, 3.1.4.17), encoded by TP01_0664-t26_1-p1 or TP01_1200-t26_1-p1. Rhea 25280, 25277; KEGG R00191; MetaNetX MNXR95886.
- 2 ATP + H+ → P1,P4-Bis(5'-adenosyl) tetraphosphate + Diphosphate in the cytosol. Ap4A synthetase (EC 2.7.7), encoded by TP03_0387-t26_1-p1 or TP04_0470-t26_1-p1. Rhea 34935, 34938; MetaNetX MNXR95858.
- P1,P4-Bis(5'-adenosyl) tetraphosphate + H2O → 2 ADP + 2 H+ in the cytosol. Ap4A hydrolase (EC 3.6.1.41), encoded by TP03_0531-t26_1-p1. Rhea 24255, 24254; KEGG R00125; MetaNetX MNXR95856.
- Cytosine + H2O + H+ → Ammonium + Uracil in the cytosol. Cytosine deaminase (EC 3.5.4.1), encoded by TP03_0793-t26_1-p1. Rhea 20606, 20607; KEGG R00974; MetaNetX MNXR96927.
- ATP + GDP → ADP + GTP in the cytosol. Nucleoside-diphosphate kinase (ATP:GDP) (EC 2.7.4.6), encoded by TP01_0633-t26_1-p1 or TP02_0422-t26_1-p1. Rhea 27688, 27686; KEGG R00330; MetaNetX MNXR96119.
- ATP + UDP → ADP + UTP in the cytosol. Nucleoside-diphosphate kinase (ATP:UDP) (EC 2.7.4.6), encoded by TP01_0633-t26_1-p1 or TP02_0422-t26_1-p1. Rhea 25100, 25099; KEGG R00156; MetaNetX MNXR101935.
- Reduced thioredoxin + UTP → DUTP + H2O + Oxidized thioredoxin in the cytosol. Ribonucleoside triphosphate reductase  UTP (EC 1.17.4.2), encoded by TP01_0471-t26_1-p1 or TP04_0217-t26_1-p1. KEGG R02023; MetaNetX MNXR104079.
- H2O + UTP → H+ + Diphosphate + UMP in the cytosol. Nucleoside triphosphate pyrophosphorylase (utp) (EC 3.6.1.8, 3.6.1.9), encoded by TP03_0695-t26_1-p1. Rhea 29398, 29396; KEGG R00662; MetaNetX MNXR102055.
- H2O + UMP → Phosphate + Uridine in the cytosol. 5'-nucleotidase (UMP) (EC 3.1.3.5), encoded by TP03_0280-t26_1-p1. Rhea 29359, 29362; KEGG R00963; MetaNetX MNXR102032.
- Phosphate + Uridine → Alpha-D-Ribose 1-phosphate + Uracil in the cytosol. Pyrimidine-nucleoside phosphorylase (uracil) (EC 2.4.2.2, 2.4.2.3), encoded by TP02_0437-t26_1-p1. Rhea 24389, 24390; KEGG R01876; MetaNetX MNXR103377.
- ATP + H+ + Nicotinate D-ribonucleotide → Deamino-NAD+ + Diphosphate in the cytosol. Nicotinate-nucleotide adenylyltransferase (EC 2.7.7.1, 2.7.7.18), encoded by TP03_0631-t26_1-p1. Rhea 22863, 22862; KEGG R03005; MetaNetX MNXR101978.
- CMP + H2O → Cytidine + Phosphate in the cytosol. 5'-nucleotidase (CMP) (EC 3.1.3.91, 3.1.3.5), encoded by TP03_0280-t26_1-p1. Rhea 29370, 29368; KEGG R00511; MetaNetX MNXR102034.
- DAMP + H2O → Deoxyadenosine + Phosphate in the cytosol. 5'-nucleotidase (dAMP) (EC 3.1.3.89, 3.1.3.5), encoded by TP03_0280-t26_1-p1. Rhea 29373, 29374; KEGG R02088; MetaNetX MNXR102036.
- GDP + Reduced thioredoxin → DGDP + H2O + Oxidized thioredoxin in the cytosol. Ribonucleoside-diphosphate reductase (GDP) (EC 1.17.4.1), encoded by (TP01_0471-t26_1-p1 and TP01_0725-t26_1-p1 and TP03_0528-t26_1-p1) or (TP01_0725-t26_1-p1 and TP02_0602-t26_1-p1 and TP03_0528-t26_1-p1) or (TP01_0725-t26_1-p1 and TP02_0602-t26_1-p1) or (TP01_0725-t26_1-p1 and TP03_0528-t26_1-p1 and TP04_0217-t26_1-p1) or (TP01_0725-t26_1-p1 and TP03_0528-t26_1-p1) or (TP02_0602-t26_1-p1 and TP03_0528-t26_1-p1) or TP01_0725-t26_1-p1 or TP02_0602-t26_1-p1 or TP03_0528-t26_1-p1. KEGG R02019; MetaNetX MNXR104062.
- AMP + ATP → 2 ADP in the cytosol. Adenylate kinase (EC 2.7.4.3), encoded by TP01_0633-t26_1-p1. Rhea 12976, 12974; KEGG R00127; MetaNetX MNXR95450.
- AMP + ITP → ADP + IDP in the cytosol. Adentylate kinase (ITP), encoded by TP01_0633-t26_1-p1. Rhea 29867, 29868; MetaNetX MNXR95453.
- ADPribose + H2O → AMP + 2 H+ + Alpha-D-Ribose 5-phosphate in the cytosol. ADPribose diphosphatase (EC 3.6.1.13), encoded by TP04_0755-t26_1-p1. MetaNetX MNXR95480.
- DCMP + H2O → Deoxycytidine + Phosphate in the cytosol. 5'-nucleotidase (dCMP) (EC 3.1.3.89, 3.1.3.5), encoded by TP03_0280-t26_1-p1. Rhea 29363, 29366; KEGG R01664; MetaNetX MNXR102033.
- GTP + H2O → GMP + H+ + Diphosphate in the cytosol. Nucleoside triphosphate pyrophosphorylase (gtp) (EC 3.6.1.8, 3.6.1.9, 3.6.1.-), encoded by TP03_0695-t26_1-p1. Rhea 29394, 29392; KEGG R00426; MetaNetX MNXR102052.
- H2O + ITP → H+ + IMP + Diphosphate in the cytosol. Nucleoside triphosphate pyrophosphorylase (itp) (EC 3.6.1.8, 3.6.1.9, 3.6.1.-), encoded by TP03_0695-t26_1-p1. Rhea 29399, 29401; KEGG R00720; MetaNetX MNXR102056.
- H2O + IMP → Inosine + Phosphate in the cytosol. 5'-nucleotidase (IMP) (EC 3.1.3.99, 3.1.3.5), encoded by TP03_0280-t26_1-p1. Rhea 27721, 27719; KEGG R01126; MetaNetX MNXR102030.
- ADP + Reduced thioredoxin → DADP + H2O + Oxidized thioredoxin in the cytosol. Ribonucleoside-diphosphate reductase (ADP) (EC 1.17.4.1), encoded by (TP01_0471-t26_1-p1 and TP01_0725-t26_1-p1 and TP03_0528-t26_1-p1) or (TP01_0725-t26_1-p1 and TP02_0602-t26_1-p1 and TP03_0528-t26_1-p1) or (TP01_0725-t26_1-p1 and TP02_0602-t26_1-p1) or (TP01_0725-t26_1-p1 and TP03_0528-t26_1-p1 and TP04_0217-t26_1-p1) or (TP01_0725-t26_1-p1 and TP03_0528-t26_1-p1) or (TP02_0602-t26_1-p1 and TP03_0528-t26_1-p1) or TP01_0725-t26_1-p1 or TP02_0602-t26_1-p1 or TP03_0528-t26_1-p1. KEGG R02017; MetaNetX MNXR104060.
- Reduced thioredoxin + UDP → DUDP + H2O + Oxidized thioredoxin in the cytosol. Ribonucleoside-diphosphate reductase (UDP) (EC 1.17.4.1), encoded by (TP01_0471-t26_1-p1 and TP01_0725-t26_1-p1 and TP03_0528-t26_1-p1) or (TP01_0725-t26_1-p1 and TP02_0602-t26_1-p1 and TP03_0528-t26_1-p1) or (TP01_0725-t26_1-p1 and TP02_0602-t26_1-p1) or (TP01_0725-t26_1-p1 and TP03_0528-t26_1-p1 and TP04_0217-t26_1-p1) or (TP01_0725-t26_1-p1 and TP03_0528-t26_1-p1) or (TP02_0602-t26_1-p1 and TP03_0528-t26_1-p1) or TP01_0725-t26_1-p1 or TP02_0602-t26_1-p1 or TP03_0528-t26_1-p1. KEGG R02018; MetaNetX MNXR104066.
- H+ + Phosphoenolpyruvate + UDP → Pyruvate + UTP in the cytosol. Pyruvate kinase(2) (EC 2.7.1.40), encoded by TP02_0134-t26_1-p1. KEGG R00659; MetaNetX MNXR103372.
- GDP + H+ + Phosphoenolpyruvate → GTP + Pyruvate in the cytosol. Pyruvate kinase(3) (EC 2.7.1.40), encoded by TP02_0134-t26_1-p1 or TP04_0607-t26_1-p1. Rhea 30296, 30298; KEGG R00430; MetaNetX MNXR100460.